Terpenoid backbone biosynthesis in Asticcacaulis excentricus (strain ATCC 15261 / DSM 4724 / VKM B-1370 / CB 48)
Subsystem of Path2Models BMID000000141197, a genome-scale metabolic model of Asticcacaulis excentricus (strain ATCC 15261 / DSM 4724 / VKM B-1370 / CB 48). It holds 16 reactions and 19 genes.
The model assigns no subsystems; reactions are grouped by the KEGG pathway of their KEGG reaction, so a group may be only a fragment of its pathway. Arrows are two-way because the pipeline did not curate directions.

1. Acetyl-CoA:acetyl-CoA C-acetyltransferase, EC 2.3.1.16, 2.3.1.9
   CoA + acetoacetyl-CoA(4-) ⇌ 2 acetyl-CoA(4-)  (intracellular)
   Genes: Astex_0841 or Astex_1020 or Astex_1078
   KEGG R00238

2. 1-Deoxy-D-xylulose-5-phosphate pyruvate-lyase (carboxylating), EC 2.2.1.7
   H(+) + pyruvate + D-glyceraldehyde 3-phosphate ⇌ CO(2) + 1-deoxy-D-xylulose 5-phosphate(2-)  (intracellular)
   Genes: Astex_1401 or MetaCyc_GJ7A_1419_MONOMER
   KEGG R05636

3. 1-Deoxy-D-xylulose-5-phosphate isomeroreductase, EC 1.1.1.267
   H(+) + NADPH + 1-deoxy-D-xylulose 5-phosphate(2-) ⇌ 2-C-methyl-D-erythritol 4-phosphate(2-) + NADP(+)  (intracellular)
   Genes: Astex_2849 or MetaCyc_GJ7A_2897_MONOMER
   KEGG R05688

4. CTP: 2-C-Methyl-D-erythritol 4-phosphate cytidylyltransferase, EC 2.7.7.60
   H(+) + diphosphate(3-) + 4-CDP-2-C-methyl-D-erythritol(2-) ⇌ H(+) + 2-C-methyl-D-erythritol 4-phosphate(2-) + CTP(3-)  (intracellular)
   Genes: Astex_2873 or MetaCyc_GJ7A_2921_MONOMER
   KEGG R05633

5. dimethyallyl diphosphate:NADP+ oxidoreductase, EC 1.17.1.2
   Dimethylallyl diphosphate + H2O + NADP(+) ⇌ H(+) + NADPH + 1-hydroxy-2-methyl-2-(E)-butenyl 4-diphosphate  (intracellular)
   Genes: Astex_1567 or MetaCyc_GJ7A_1587_MONOMER
   KEGG R07219

6. (E)-4-hydroxy-3-methylbut-2-en-1-yl-diphosphate:oxidized ferredoxin oxidoreductase (hydrating), EC 1.17.7.1
   H(+) + 2-C-methyl-D-erythritol 2,4-cyclic diphosphate(2-) + 2 reduced ferredoxin ⇌ 2 oxidized ferredoxin + H2O + 1-hydroxy-2-methyl-2-(E)-butenyl 4-diphosphate  (intracellular)
   Genes: Astex_0910 or MetaCyc_GJ7A_922_MONOMER
   KEGG R08689

7. R08210, EC 1.17.1.2
   Dimethylallyl diphosphate + H2O + NAD(+) ⇌ H(+) + NADH(2-) + 1-hydroxy-2-methyl-2-(E)-butenyl 4-diphosphate  (intracellular)
   Genes: Astex_1567
   KEGG R08210

8. isopentenyl-diphosphate:NAD(P)+ oxidoreductase, EC 1.17.1.2
   H2O + NADP(+) + Isopentenyl diphosphate ⇌ H(+) + NADPH + 1-hydroxy-2-methyl-2-(E)-butenyl 4-diphosphate  (intracellular)
   Genes: Astex_1567 or MetaCyc_GJ7A_1587_MONOMER
   KEGG R05884

9. isopentenyl-diphosphate:NAD+ oxidoreductase, EC 1.17.1.2
   H2O + NAD(+) + Isopentenyl diphosphate ⇌ H(+) + NADH(2-) + 1-hydroxy-2-methyl-2-(E)-butenyl 4-diphosphate  (intracellular)
   Genes: Astex_1567
   KEGG R08209

10. ATP:4-(Cytidine 5'-diphospho)-2-C-methyl-D-erythritol 2-phosphotransferase, EC 2.7.1.148
   H(+) + 4-CDP-2-C-methyl-D-erythritol 2-phosphate + ADP ⇌ 4-CDP-2-C-methyl-D-erythritol(2-) + ATP  (intracellular)
   Genes: Astex_3124 or MetaCyc_GJ7A_3177_MONOMER
   KEGG R05634

11. 2-Phospho-4-(cytidine 5'-diphospho)-2-C-methyl-D-erythritol CMP-lyase (cyclizing), EC 4.6.1.12
   4-CDP-2-C-methyl-D-erythritol 2-phosphate ⇌ 2-C-methyl-D-erythritol 2,4-cyclic diphosphate(2-) + CMP  (intracellular)
   Genes: Astex_2873 or MetaCyc_GJ7A_2921_MONOMER
   KEGG R05637

12. Isopentenyl-diphosphate delta3-delta2-isomerase, EC 5.3.3.2
   Dimethylallyl diphosphate ⇌ Isopentenyl diphosphate  (intracellular)
   KEGG R01123

13. GPPSYN-RXN, EC 2.5.1.1, 2.5.1.10, 2.5.1.29
   Dimethylallyl diphosphate + Isopentenyl diphosphate ⇌ Geranyl diphosphate + diphosphate(3-)  (intracellular)
   Genes: Astex_1402
   KEGG R01658

14. Geranyl-diphosphate:isopentenyl-diphosphate geranyltrans-transferase, EC 2.5.1.1, 2.5.1.10, 2.5.1.29
   Geranyl diphosphate + Isopentenyl diphosphate ⇌ diphosphate(3-) + Farnesyl diphosphate  (intracellular)
   Genes: Astex_1402
   KEGG R02003

15. (2E,6E)-farnesyl-diphosphate:isopentenyl-diphosphate cistransferase (adding 8 isopentenyl units), EC 2.5.1.31
   Farnesyl diphosphate + 8 Isopentenyl diphosphate ⇌ 8 diphosphate(3-) + Undecaprenyl diphosphate  (intracellular)
   Genes: Astex_2847 or MetaCyc_GJ7A_2895_MONOMER
   KEGG R06447

16. (2E,6E)-farnesyl-diphosphate:isopentenyl-diphosphate farnesyltranstransferase (adding 5 isopentenyl units), EC 2.5.1.90
   Farnesyl diphosphate + 5 Isopentenyl diphosphate ⇌ 5 diphosphate(3-) + all-trans-Octaprenyl diphosphate  (intracellular)
   Genes: Astex_1610
   KEGG R09248

Genes: Astex_0841, Astex_1020, Astex_1078, Astex_1401, MetaCyc_GJ7A_1419_MONOMER, Astex_2849, MetaCyc_GJ7A_2897_MONOMER, Astex_2873, MetaCyc_GJ7A_2921_MONOMER, Astex_3124, MetaCyc_GJ7A_3177_MONOMER, Astex_0910, MetaCyc_GJ7A_922_MONOMER, Astex_1567, MetaCyc_GJ7A_1587_MONOMER, Astex_1402, Astex_2847, MetaCyc_GJ7A_2895_MONOMER, Astex_1610